Benzoate degradation in Corynebacterium diphtheriae (strain HC01)
Subsystem of Path2Models BMID000000141628, a genome-scale metabolic model of Corynebacterium diphtheriae (strain HC01). It holds 4 reactions and 5 genes.
The model assigns no subsystems; reactions are grouped by the KEGG pathway of their KEGG reaction, so a group may be only a fragment of its pathway. Arrows are two-way because the pipeline did not curate directions.

reaction | equation | compartment | EC | gene rule | PMID
MNXR1863_i: (S)-3-Hydroxybutanoyl-CoA hydro-lyase | H2O + crotonoyl-CoA(4-) ⇌ (S)-3-hydroxybutanoyl-CoA(4-) | intracellular | 4.2.1.-, 4.2.1.116, 4.2.1.17, 4.2.1.55 | CDHC01_0716 or MetaCyc_GHQ6_738_MONOMER or MetaCyc_GHQ6_821_MONOMER | -
MNXR59375_i: 4-Oxalocrotonate carboxy-lyase | H(+) + (3E)-2-oxohex-3-enedioate ⇌ CO(2) + 2-Hydroxy-2,4-pentadienoate | intracellular | 4.1.1.77 | - | -
MNXR55632_i: 2-Hydroxymuconate semialdehyde:NAD+ 6-oxidoreductase | 2-Hydroxymuconate semialdehyde + H2O + NAD(+) ⇌ H(+) + NADH(2-) + (3E)-2-oxohex-3-enedioate | intracellular | 1.2.1.-, 1.2.1.32, 1.2.1.85 | MetaCyc_GHQ6_2064_MONOMER | -
MNXR353_i: acetaldehyde:NAD+ oxidoreductase (CoA-acetylating) | H(+) + NADH(2-) + acetyl-CoA(4-) ⇌ CoA + acetaldehyde + NAD(+) | intracellular | 1.2.1.10 | MetaCyc_GHQ6_2064_MONOMER or MetaCyc_GHQ6_2278_MONOMER | -